2-Oxocarboxylic acid metabolism - Sphingopyxis terrae subsp. terrae
KEGG pathway ster01210
Organism: Sphingopyxis terrae subsp. terrae (Prokaryotes > Bacteria > Alphaproteobacteria > Sphingopyxis)
Derived from the reference map by orthology, which does not show that the pathway is active here.
Class: Pathway map

2-Oxocarboxylic acids, also called 2-oxo acids and alpha-keto acids, are the most elementary set of metabolites that includes pyruvate (2-oxopropanoate), 2-oxobutanoate, oxaloacetate (2-oxosuccinate) and 2-oxoglutarate. This diagram illustrates the architecture of chain extension and modification reaction modules for 2-oxocarboxylic acids. The chain extension module RM001 is a tricarboxylic pathway where acetyl-CoA derived carbon is used to extend the chain length by one. The chain modification modules RM002 (including RM032) and RM033, together with a reductive amination step (RC00006 or RC00036), generate basic and branched-chain amino acids, respectively. The modification module RM030 is used in the biosynthesis of glucosinolates, a class of plant secondary metabolites, for conversion to oxime followed by addition of thio-glucose moiety. Furthermore, the chain extension from 2-oxoadipate to 2-oxosuberate is followed by coenzyme B biosynthesis in methonogenic archaea.

Valine/isoleucine biosynthesis, pyruvate => valine / 2-oxobutanoate => isoleucine (module M00019, complete in this genome):
Step 1: Pyruvate => (S)-2-Acetolactate. (S)-2-Acetolactate + CO2 <=> 2 Pyruvate (R00226, EC 2.2.1.6). Catalysed by acetolactate synthase I/II/III large subunit: AOA14_11335, AOA14_11870, AOA14_17305; acetolactate synthase I/III small subunit: AOA14_17310.
Step 2: (S)-2-Acetolactate <=> 3-Hydroxy-3-methyl-2-oxobutanoic acid (R05071, EC 1.1.1.86). Catalysed by ketol-acid reductoisomerase: AOA14_17315.
Step 3: 3-Hydroxy-3-methyl-2-oxobutanoic acid => (R)-2,3-Dihydroxy-3-methylbutanoate. (R)-2,3-Dihydroxy-3-methylbutanoate + NADP+ <=> 3-Hydroxy-3-methyl-2-oxobutanoic acid + NADPH + H+ (R04440, EC 1.1.1.86). Catalysed by ketol-acid reductoisomerase: AOA14_17315.
* Alternative to steps 2-3: (S)-2-Acetolactate => (R)-2,3-Dihydroxy-3-methylbutanoate. (R)-2,3-Dihydroxy-3-methylbutanoate + NADP+ <=> (S)-2-Acetolactate + NADPH + H+ (R04439, EC 1.1.1.86). Catalysed by ketol-acid reductoisomerase: AOA14_17315.
Step 4: (R)-2,3-Dihydroxy-3-methylbutanoate => 3-Methyl-2-oxobutanoic acid. (R)-2,3-Dihydroxy-3-methylbutanoate <=> 3-Methyl-2-oxobutanoic acid + H2O (R04441, EC 4.2.1.9). Catalysed by dihydroxy-acid dehydratase: AOA14_16760.
Step 5: 3-Methyl-2-oxobutanoic acid <=> L-Valine. L-Valine + 2-Oxoglutarate <=> 3-Methyl-2-oxobutanoic acid + L-Glutamate (R01214, EC 2.6.1.42). Catalysed by branched-chain amino acid aminotransferase: AOA14_04660, AOA14_14780.
Step 6: New starting compound: 2-Oxobutanoate => (S)-2-Aceto-2-hydroxybutanoate. Pyruvate + 2-Oxobutanoate <=> (S)-2-Aceto-2-hydroxybutanoate + CO2 (R08648, EC 2.2.1.6). Catalysed by acetolactate synthase I/II/III large subunit: AOA14_11335, AOA14_11870, AOA14_17305; acetolactate synthase I/III small subunit: AOA14_17310.
Step 7: (S)-2-Aceto-2-hydroxybutanoate <=> (R)-3-Hydroxy-3-methyl-2-oxopentanoate (R05069, EC 1.1.1.86). Catalysed by ketol-acid reductoisomerase: AOA14_17315.
Step 8: (R)-3-Hydroxy-3-methyl-2-oxopentanoate => (R)-2,3-Dihydroxy-3-methylpentanoate. (R)-2,3-Dihydroxy-3-methylpentanoate + NADP+ <=> (R)-3-Hydroxy-3-methyl-2-oxopentanoate + NADPH + H+ (R05068, EC 1.1.1.86). Catalysed by ketol-acid reductoisomerase: AOA14_17315.
Step 9: (R)-2,3-Dihydroxy-3-methylpentanoate => (S)-3-Methyl-2-oxopentanoic acid. (R)-2,3-Dihydroxy-3-methylpentanoate <=> (S)-3-Methyl-2-oxopentanoic acid + H2O (R05070, EC 4.2.1.9). Catalysed by dihydroxy-acid dehydratase: AOA14_16760.
Step 10: (S)-3-Methyl-2-oxopentanoic acid <=> L-Isoleucine. L-Isoleucine + 2-Oxoglutarate <=> (S)-3-Methyl-2-oxopentanoic acid + L-Glutamate (R02199, EC 2.6.1.42). Catalysed by branched-chain amino acid aminotransferase: AOA14_04660, AOA14_14780.

Citrate cycle, first carbon oxidation, oxaloacetate => 2-oxoglutarate (module M00010, complete in this genome):
Step 1: Oxaloacetate + Acetyl-CoA => Citrate. Citrate + CoA <=> Acetyl-CoA + H2O + Oxaloacetate (R00351, EC 2.3.3.1). Catalysed by citrate synthase: gltA (AOA14_13890).
Step 2: Citrate => Isocitrate. Citrate <=> cis-Aconitate + H2O (R01325, EC 4.2.1.3). Catalysed by aconitate hydratase A / 2-methylisocitrate dehydratase: AOA14_05800. Then: Isocitrate <=> cis-Aconitate + H2O (R01900, EC 4.2.1.3). Catalysed by aconitate hydratase A / 2-methylisocitrate dehydratase: AOA14_05800. Alternatively: Citrate <=> Isocitrate (R01324, EC 4.2.1.3). Catalysed by aconitate hydratase A / 2-methylisocitrate dehydratase: AOA14_05800.
Step 3: Isocitrate => 2-Oxoglutarate. Isocitrate + NADP+ <=> Oxalosuccinate + NADPH + H+ (R01899, EC 1.1.1.42). Catalysed by isocitrate dehydrogenase: AOA14_02155. Then: Oxalosuccinate <=> 2-Oxoglutarate + CO2 (R00268, EC 1.1.1.42). Catalysed by isocitrate dehydrogenase: AOA14_02155. Alternatively: Isocitrate + NADP+ <=> 2-Oxoglutarate + CO2 + NADPH + H+ (R00267, EC 1.1.1.42). Catalysed by isocitrate dehydrogenase: AOA14_02155.

Ornithine biosynthesis, glutamate => ornithine (module M00028, complete in this genome):
Step 1: L-Glutamate => N-Acetyl-L-glutamate. Acetyl-CoA + L-Glutamate <=> CoA + N-Acetyl-L-glutamate (R00259, EC 2.3.1.1). Catalysed by glutamate N-acetyltransferase / amino-acid N-acetyltransferase: AOA14_02630.
Step 2: N-Acetyl-L-glutamate => N-Acetyl-L-glutamate 5-phosphate. ATP + N-Acetyl-L-glutamate <=> ADP + N-Acetyl-L-glutamate 5-phosphate (R02649, EC 2.7.2.8). Catalysed by acetylglutamate kinase: AOA14_09980.
Step 3: N-Acetyl-L-glutamate 5-phosphate => N-Acetyl-L-glutamate 5-semialdehyde. N-Acetyl-L-glutamate 5-semialdehyde + Orthophosphate + NADP+ <=> N-Acetyl-L-glutamate 5-phosphate + NADPH + H+ (R03443, EC 1.2.1.38). Catalysed by N-acetyl-gamma-glutamyl-phosphate reductase: AOA14_12575.
Step 4: N-Acetyl-L-glutamate 5-semialdehyde => N-Acetylornithine. N-Acetylornithine + 2-Oxoglutarate <=> N-Acetyl-L-glutamate 5-semialdehyde + L-Glutamate (R02283, EC 2.6.1.11). Catalysed by acetylornithine/N-succinyldiaminopimelate aminotransferase: AOA14_17115.
Step 5: N-Acetylornithine => L-Ornithine. N-Acetylornithine + L-Glutamate <=> L-Ornithine + N-Acetyl-L-glutamate (R02282, EC 2.3.1.35). Catalysed by glutamate N-acetyltransferase / amino-acid N-acetyltransferase: AOA14_02630.

Leucine biosynthesis, 2-oxoisovalerate => 2-oxoisocaproate (module M00432, complete in this genome):
Step 1: 3-Methyl-2-oxobutanoic acid + Acetyl-CoA => alpha-Isopropylmalate. alpha-Isopropylmalate + CoA <=> Acetyl-CoA + 3-Methyl-2-oxobutanoic acid + H2O (R01213, EC 2.3.3.13). Catalysed by 2-isopropylmalate synthase: AOA14_17355.
Step 2: alpha-Isopropylmalate => (2R,3S)-3-Isopropylmalate. alpha-Isopropylmalate <=> 2-Isopropylmaleate + H2O (R03968, EC 4.2.1.33). Catalysed by 3-isopropylmalate/(R)-2-methylmalate dehydratase large subunit: AOA14_05280, AOA14_11020; 3-isopropylmalate/(R)-2-methylmalate dehydratase small subunit: AOA14_05285, AOA14_11025. Then: (2R,3S)-3-Isopropylmalate <=> 2-Isopropylmaleate + H2O (R04001, EC 4.2.1.33). Catalysed by 3-isopropylmalate/(R)-2-methylmalate dehydratase large subunit: AOA14_05280, AOA14_11020; 3-isopropylmalate/(R)-2-methylmalate dehydratase small subunit: AOA14_05285, AOA14_11025.
Step 3: (2R,3S)-3-Isopropylmalate => 4-Methyl-2-oxopentanoate. (2R,3S)-3-Isopropylmalate + NAD+ <=> (2S)-2-Isopropyl-3-oxosuccinate + NADH + H+ (R04426, EC 1.1.1.85). Catalysed by 3-isopropylmalate dehydrogenase: AOA14_15695. Then: 4-Methyl-2-oxopentanoate + CO2 <=> (2S)-2-Isopropyl-3-oxosuccinate (R01652). Non-enzymatic.

Ectoine biosynthesis, aspartate => ectoine (module M00033, partly present):
Step 1: L-Aspartate => 4-Phospho-L-aspartate. ATP + L-Aspartate <=> ADP + 4-Phospho-L-aspartate (R00480, EC 2.7.2.4). Catalysed by aspartate kinase: AOA14_04140, AOA14_07665.
Step 2: 4-Phospho-L-aspartate => L-Aspartate 4-semialdehyde. L-Aspartate 4-semialdehyde + Orthophosphate + NADP+ <=> 4-Phospho-L-aspartate + NADPH + H+ (R02291, EC 1.2.1.11). Catalysed by aspartate-semialdehyde dehydrogenase: AOA14_08325.
Step 3: L-Aspartate 4-semialdehyde => L-2,4-Diaminobutanoate. L-Glutamate + L-Aspartate 4-semialdehyde <=> 2-Oxoglutarate + L-2,4-Diaminobutanoate (R06977, EC 2.6.1.76). Catalysed by diaminobutyrate-2-oxoglutarate transaminase: AOA14_07650.
Step 4: L-2,4-Diaminobutanoate => N(gamma)-Acetyldiaminobutyrate. Reaction R06978. No gene is listed for this step.
Step 5: N(gamma)-Acetyldiaminobutyrate => Ectoine. N(gamma)-Acetyldiaminobutyrate <=> H2O + Ectoine (R06979, EC 4.2.1.108). Catalysed by L-ectoine synthase: AOA14_07655.

Isoleucine biosynthesis, pyruvate => 2-oxobutanoate (module M00535, partly present):
Step 1: Pyruvate => (R)-2-Methylmalate. Reaction R07399. No gene is listed for this step.
Step 2: (R)-2-Methylmalate => 2-Methylmaleate. (R)-2-Methylmalate <=> 2-Methylmaleate + H2O (R03896, EC 4.2.1.35). Catalysed by 3-isopropylmalate/(R)-2-methylmalate dehydratase large subunit: AOA14_05280, AOA14_11020; 3-isopropylmalate/(R)-2-methylmalate dehydratase small subunit: AOA14_05285, AOA14_11025.
Step 3: 2-Methylmaleate => D-erythro-3-Methylmalate. 2-Methylmaleate + H2O <=> D-erythro-3-Methylmalate (R03898, EC 4.2.1.35). Catalysed by 3-isopropylmalate/(R)-2-methylmalate dehydratase large subunit: AOA14_05280, AOA14_11020; 3-isopropylmalate/(R)-2-methylmalate dehydratase small subunit: AOA14_05285, AOA14_11025.
Step 4: D-erythro-3-Methylmalate => 2-Oxobutanoate. 2-Oxobutanoate + CO2 + NADH + H+ <=> D-erythro-3-Methylmalate + NAD+ (R00994, EC 1.1.1.85). Catalysed by 3-isopropylmalate dehydrogenase: AOA14_15695.

Further reactions:
* Links 2-Oxoglutarate + L-Phenylalanine and L-Glutamate + Phenylpyruvate. L-Phenylalanine + 2-Oxoglutarate <=> Phenylpyruvate + L-Glutamate (R00694, EC 2.6.1.1). Catalysed by aspartate aminotransferase: AOA14_05035.
* Links 2-Oxoglutarate + L-Tyrosine and L-Glutamate + 3-(4-Hydroxyphenyl)pyruvate. L-Tyrosine + 2-Oxoglutarate <=> 3-(4-Hydroxyphenyl)pyruvate + L-Glutamate (R00734, EC 2.6.1.1). Catalysed by aspartate aminotransferase: AOA14_05035.
* 2-Oxoglutarate => Succinyl-CoA. 2 Reduced ferredoxin + Succinyl-CoA + CO2 + 2 H+ <=> 2 Oxidized ferredoxin + 2-Oxoglutarate + CoA (R01197, EC 1.2.7.11, 1.2.7.3). Catalysed by 2-oxoglutarate/2-oxoacid ferredoxin oxidoreductase subunit alpha: AOA14_14870; 2-oxoglutarate/2-oxoacid ferredoxin oxidoreductase subunit beta: AOA14_14875.
* 2-Oxoglutarate => Succinyl-CoA. 2-Oxoglutarate + CoA + NAD+ <=> Succinyl-CoA + CO2 + NADH + H+ (R08549, EC 1.2.1.105). Catalysed by 2-oxoglutarate dehydrogenase E1 component: sucA (AOA14_10240); dihydrolipoyl dehydrogenase: AOA14_10250, AOA14_14765; 2-oxoglutarate dehydrogenase E2 component (dihydrolipoamide succinyltransferase): AOA14_10245.
* 2-Oxoadipate => Glutaryl-CoA. 2-Oxoadipate + CoA + NAD+ <=> Glutaryl-CoA + CO2 + NADH + H+ (R01933, EC 1.2.1.-). Catalysed by dihydrolipoyl dehydrogenase: AOA14_10250, AOA14_14765; 2-oxoglutarate dehydrogenase E2 component (dihydrolipoamide succinyltransferase): AOA14_10245.
* Pyruvate => Acetyl-CoA. Pyruvate + CoA + NAD+ <=> Acetyl-CoA + CO2 + NADH + H+ (R00209, EC 1.2.1.104). Catalysed by pyruvate dehydrogenase E1 component subunit alpha: AOA14_13230; pyruvate dehydrogenase E1 component subunit beta: AOA14_13235; dihydrolipoyl dehydrogenase: AOA14_10250, AOA14_14765; pyruvate dehydrogenase E2 component (dihydrolipoyllysine-residue acetyltransferase): AOA14_14760.
* Pyruvate => Acetyl-CoA. 2 Reduced ferredoxin + Acetyl-CoA + CO2 + 2 H+ <=> 2 Oxidized ferredoxin + Pyruvate + CoA (R01196, EC 1.2.7.11). Catalysed by 2-oxoglutarate/2-oxoacid ferredoxin oxidoreductase subunit alpha: AOA14_14870; 2-oxoglutarate/2-oxoacid ferredoxin oxidoreductase subunit beta: AOA14_14875.
* 3-Methyl-2-oxobutanoic acid => 2-Methylpropanoyl-CoA. 3-Methyl-2-oxobutanoic acid + CoA + NAD+ <=> 2-Methylpropanoyl-CoA + CO2 + NADH + H+ (R01210, EC 1.2.1.25). Catalysed by 2-oxoisovalerate dehydrogenase E1 component subunit alpha: AOA14_15140; 2-oxoisovalerate dehydrogenase E1 component subunit beta: AOA14_15145; dihydrolipoyl dehydrogenase: AOA14_10250, AOA14_14765; 2-oxoisovalerate dehydrogenase E2 component (dihydrolipoyl transacylase): AOA14_15150; 2-oxoisovalerate dehydrogenase E1 component: AOA14_09425.
* 2-Oxobutanoate <=> (S)-2-Aminobutanoate. (S)-2-Aminobutanoate + 2-Oxoglutarate <=> 2-Oxobutanoate + L-Glutamate (R10991, EC 2.6.1.42). Catalysed by branched-chain amino acid aminotransferase: AOA14_04660, AOA14_14780.
* (S)-3-Methyl-2-oxopentanoic acid => (S)-2-Methylbutanoyl-CoA. (S)-3-Methyl-2-oxopentanoic acid + CoA + NAD+ <=> (S)-2-Methylbutanoyl-CoA + CO2 + NADH + H+ (R03171, EC 1.2.1.25). Catalysed by 2-oxoisovalerate dehydrogenase E1 component subunit alpha: AOA14_15140; 2-oxoisovalerate dehydrogenase E1 component subunit beta: AOA14_15145; dihydrolipoyl dehydrogenase: AOA14_10250, AOA14_14765; 2-oxoisovalerate dehydrogenase E2 component (dihydrolipoyl transacylase): AOA14_15150; 2-oxoisovalerate dehydrogenase E1 component: AOA14_09425.
* Oxaloacetate <=> L-Aspartate. L-Aspartate + 2-Oxoglutarate <=> Oxaloacetate + L-Glutamate (R00355, EC 2.6.1.1). Catalysed by aspartate aminotransferase: AOA14_05035.
* alpha-Isopropylmalate => (2R,3S)-3-Isopropylmalate. (2R,3S)-3-Isopropylmalate <=> alpha-Isopropylmalate (R10170, EC 4.2.1.33). Catalysed by 3-isopropylmalate/(R)-2-methylmalate dehydratase large subunit: AOA14_05280, AOA14_11020; 3-isopropylmalate/(R)-2-methylmalate dehydratase small subunit: AOA14_05285, AOA14_11025.
* (2R,3S)-3-Isopropylmalate => 4-Methyl-2-oxopentanoate. (2R,3S)-3-Isopropylmalate + NAD+ <=> 4-Methyl-2-oxopentanoate + CO2 + NADH + H+ (R10052, EC 1.1.1.85). Catalysed by 3-isopropylmalate dehydrogenase: AOA14_15695.
* 4-Methyl-2-oxopentanoate <=> L-Leucine. L-Leucine + 2-Oxoglutarate <=> 4-Methyl-2-oxopentanoate + L-Glutamate (R01090, EC 2.6.1.42). Catalysed by branched-chain amino acid aminotransferase: AOA14_04660, AOA14_14780.
* 4-Methyl-2-oxopentanoate => 3-Methylbutanoyl-CoA. 4-Methyl-2-oxopentanoate + CoA + NAD+ <=> 3-Methylbutanoyl-CoA + CO2 + NADH + H+ (R01651, EC 1.2.1.25). Catalysed by 2-oxoisovalerate dehydrogenase E1 component subunit alpha: AOA14_15140; 2-oxoisovalerate dehydrogenase E1 component subunit beta: AOA14_15145; dihydrolipoyl dehydrogenase: AOA14_10250, AOA14_14765; 2-oxoisovalerate dehydrogenase E2 component (dihydrolipoyl transacylase): AOA14_15150; 2-oxoisovalerate dehydrogenase E1 component: AOA14_09425.
* 2-(2'-Methylthio)ethylmalic acid <=> 3-(2'-Methylthio)ethylmalic acid (R08620, EC 4.2.1.170). Catalysed by 3-isopropylmalate/(R)-2-methylmalate dehydratase large subunit: AOA14_05280, AOA14_11020.
* Links 2-Oxo-5-methylthiopentanoic acid and Homomethionine. 2-Oxo-5-methylthiopentanoic acid + L-Amino acid <=> Homomethionine + 2-Oxo acid (R08622, EC 2.6.1.-). Catalysed by branched-chain amino acid aminotransferase: AOA14_04660, AOA14_14780.
* 2-(3'-Methylthio)propylmalic acid <=> 3-(3'-Methylthio)propylmalic acid (R08624, EC 4.2.1.170). Catalysed by 3-isopropylmalate/(R)-2-methylmalate dehydratase large subunit: AOA14_05280, AOA14_11020.
* Links 2-Oxo-6-methylthiohexanoic acid and Dihomomethionine. 2-Oxo-6-methylthiohexanoic acid + L-Amino acid <=> Dihomomethionine + 2-Oxo acid (R08626, EC 2.6.1.-). Catalysed by branched-chain amino acid aminotransferase: AOA14_04660, AOA14_14780.
* 2-(4'-Methylthio)butylmalic acid <=> 3-(4'-Methylthio)butylmalic acid (R08628, EC 4.2.1.170). Catalysed by 3-isopropylmalate/(R)-2-methylmalate dehydratase large subunit: AOA14_05280, AOA14_11020.
* 2-(5'-Methylthio)pentylmalic acid <=> 3-(5'-Methylthio)pentylmalic acid (R08634, EC 4.2.1.170). Catalysed by 3-isopropylmalate/(R)-2-methylmalate dehydratase large subunit: AOA14_05280, AOA14_11020.
* 2-(6'-Methylthio)hexylmalic acid <=> 3-(6'-Methylthio)hexylmalic acid (R08641, EC 4.2.1.170). Catalysed by 3-isopropylmalate/(R)-2-methylmalate dehydratase large subunit: AOA14_05280, AOA14_11020.
* 2-(7'-Methylthio)heptylmalic acid <=> 3-(7'-Methylthio)heptylmalic acid (R08645, EC 4.2.1.170). Catalysed by 3-isopropylmalate/(R)-2-methylmalate dehydratase large subunit: AOA14_05280, AOA14_11020.

Modules complete in this genome:
* Valine/isoleucine biosynthesis, pyruvate => valine / 2-oxobutanoate => isoleucine (M00019)
* Ornithine biosynthesis, glutamate => ornithine (M00028)
* Citrate cycle, first carbon oxidation, oxaloacetate => 2-oxoglutarate (M00010)
* Citrate cycle, second carbon oxidation, 2-oxoglutarate => oxaloacetate (M00011)
* Leucine biosynthesis, 2-oxoisovalerate => 2-oxoisocaproate (M00432)
* Pyruvate oxidation, pyruvate => acetyl-CoA (M00307)
